One subsystem of SRR9220570.asm1 (Gibbons-Lab/2021_microbiome_course_data), a genome-scale metabolic model of an organism or community that the file does not name: 201 reactions and 96 genes (part 2 of 2).
The model file names no subsystems; reactions are grouped by the subsystem or pathway that their identifiers have in BiGG, VMH, KEGG or MetaCyc, so a group may be only a fragment of its pathway.

reaction | equation | compartment | EC | gene rule | PMID
Ornithine transport via ABC system (periplasm) | ATP [cytosol] + H2O [cytosol] + Ornithine [periplasm] => ADP [cytosol] + H+ [cytosol] + Ornithine [cytosol] + Phosphate [cytosol] | several | 3.6.3.21 | k141_3_3 or (k141_22_4 and k141_22_5) or (k141_22_5 and k141_29_131) or (k141_29_131 and k141_3_3) or (k141_21_15 and k141_29_127 and k141_29_34) or (k141_22_3 and k141_22_5 and k141_29_131) | -
Phosphatidate transport via ABC system (n-C12:0, periplasm) | ATP [cytosol] + H2O [cytosol] + 1,2-didodecanoyl-sn-glycerol 3-phosphate [cytosol] => ADP [cytosol] + H+ [cytosol] + 1,2-didodecanoyl-sn-glycerol 3-phosphate [periplasm] + Phosphate [cytosol] | several | - | k141_6_13 or k141_6_14 | -
Phosphatidate transport via ABC system (n-C14:0, periplasm) | ATP [cytosol] + H2O [cytosol] + 1,2-ditetradecanoyl-sn-glycerol 3-phosphate [cytosol] => ADP [cytosol] + H+ [cytosol] + 1,2-ditetradecanoyl-sn-glycerol 3-phosphate [periplasm] + Phosphate [cytosol] | several | - | k141_6_13 or k141_6_14 | -
Phosphatidate transport via ABC system (n-C14:1, periplasm) | ATP [cytosol] + H2O [cytosol] + 1,2-ditetradec-7-enoyl-sn-glycerol 3-phosphate [cytosol] => ADP [cytosol] + H+ [cytosol] + 1,2-ditetradec-7-enoyl-sn-glycerol 3-phosphate [periplasm] + Phosphate [cytosol] | several | - | k141_6_13 or k141_6_14 | -
Phosphatidate transport via ABC system (n-C16:0, periplasm) | ATP [cytosol] + H2O [cytosol] + 1,2-dihexadecanoyl-sn-glycerol 3-phosphate [cytosol] => ADP [cytosol] + H+ [cytosol] + 1,2-dihexadecanoyl-sn-glycerol 3-phosphate [periplasm] + Phosphate [cytosol] | several | - | k141_6_13 or k141_6_14 | -
Phosphatidate transport via ABC system (n-C16:1, periplasm) | ATP [cytosol] + H2O [cytosol] + 1,2-dihexadec-9-enoyl-sn-glycerol 3-phosphate [cytosol] => ADP [cytosol] + H+ [cytosol] + 1,2-dihexadec-9-enoyl-sn-glycerol 3-phosphate [periplasm] + Phosphate [cytosol] | several | - | k141_6_13 or k141_6_14 | -
Phosphatidate transport via ABC system (n-C18:0, periplasm) | ATP [cytosol] + H2O [cytosol] + 1,2-dioctadecanoyl-sn-glycerol 3-phosphate [cytosol] => ADP [cytosol] + H+ [cytosol] + 1,2-dioctadecanoyl-sn-glycerol 3-phosphate [periplasm] + Phosphate [cytosol] | several | - | k141_6_13 or k141_6_14 | -
Phosphatidate transport via ABC system (n-C18:1, periplasm) | ATP [cytosol] + H2O [cytosol] + 1,2-dioctadec-11-enoyl-sn-glycerol 3-phosphate [cytosol] => ADP [cytosol] + H+ [cytosol] + 1,2-dioctadec-11-enoyl-sn-glycerol 3-phosphate [periplasm] + Phosphate [cytosol] | several | - | k141_6_13 or k141_6_14 | -
Phosphatidylethanolamine transport via ABC system (n-C12:0, periplasm) | ATP [cytosol] + H2O [cytosol] + Phosphatidylethanolamine (didodecanoyl, n-C12:0) [cytosol] => ADP [cytosol] + H+ [cytosol] + Phosphatidylethanolamine (didodecanoyl, n-C12:0) [periplasm] + Phosphate [cytosol] | several | - | k141_6_13 or k141_6_14 | -
Phosphatidylethanolamine transport via ABC system (n-C14:0, periplasm) | ATP [cytosol] + H2O [cytosol] + Phosphatidylethanolamine (ditetradecanoyl, n-C14:0) [cytosol] => ADP [cytosol] + H+ [cytosol] + Phosphatidylethanolamine (ditetradecanoyl, n-C14:0) [periplasm] + Phosphate [cytosol] | several | - | k141_6_13 or k141_6_14 | -
Phosphatidylethanolamine transport via ABC system (n-C14:1, periplasm) | ATP [cytosol] + H2O [cytosol] + Phosphatidylethanolamine (ditetradec-7-enoyl, n-C14:1) [cytosol] => ADP [cytosol] + H+ [cytosol] + Phosphatidylethanolamine (ditetradec-7-enoyl, n-C14:1) [periplasm] + Phosphate [cytosol] | several | - | k141_6_13 or k141_6_14 | -
Phosphatidylethanolamine transport via ABC system (n-C16:0, periplasm) | ATP [cytosol] + H2O [cytosol] + Phosphatidylethanolamine (dihexadecanoyl, n-C16:0) [cytosol] => ADP [cytosol] + H+ [cytosol] + Phosphatidylethanolamine (dihexadecanoyl, n-C16:0) [periplasm] + Phosphate [cytosol] | several | - | k141_6_13 or k141_6_14 | -
Phosphatidylethanolamine transport via ABC system (n-C16:1, periplasm) | ATP [cytosol] + H2O [cytosol] + Phosphatidylethanolamine (dihexadec-9enoyl, n-C16:1) [cytosol] => ADP [cytosol] + H+ [cytosol] + Phosphatidylethanolamine (dihexadec-9enoyl, n-C16:1) [periplasm] + Phosphate [cytosol] | several | - | k141_6_13 or k141_6_14 | -
Phosphatidylethanolamine transport via ABC system (n-C18:0, periplasm) | ATP [cytosol] + H2O [cytosol] + Phosphatidylethanolamine (dioctadecanoyl, n-C18:0) [cytosol] => ADP [cytosol] + H+ [cytosol] + Phosphatidylethanolamine (dioctadecanoyl, n-C18:0) [periplasm] + Phosphate [cytosol] | several | - | k141_6_13 or k141_6_14 | -
Phosphatidylethanolamine transport via ABC system (n-C18:1, periplasm) | ATP [cytosol] + H2O [cytosol] + Phosphatidylethanolamine (dioctadec-11-enoyl, n-C18:1) [cytosol] => ADP [cytosol] + H+ [cytosol] + Phosphatidylethanolamine (dioctadec-11-enoyl, n-C18:1) [periplasm] + Phosphate [cytosol] | several | - | k141_6_13 or k141_6_14 | -
Phosphatidylglycerol transport via ABC system (n-C12:0, periplasm) | ATP [cytosol] + H2O [cytosol] + Phosphatidylglycerol (didodecanoyl, n-C12:0) [cytosol] => ADP [cytosol] + H+ [cytosol] + Phosphatidylglycerol (didodecanoyl, n-C12:0) [periplasm] + Phosphate [cytosol] | several | - | k141_6_13 or k141_6_14 | -
Phosphatidylglycerol transport via ABC system (n-C14:0, periplasm) | ATP [cytosol] + H2O [cytosol] + Phosphatidylglycerol (ditetradecanoyl, n-C14:0) [cytosol] => ADP [cytosol] + H+ [cytosol] + Phosphatidylglycerol (ditetradecanoyl, n-C14:0) [periplasm] + Phosphate [cytosol] | several | - | k141_6_13 or k141_6_14 | -
Phosphatidylglycerol transport via ABC system (n-C14:1, periplasm) | ATP [cytosol] + H2O [cytosol] + Phosphatidylglycerol (ditetradec-7-enoyl, n-C14:1) [cytosol] => ADP [cytosol] + H+ [cytosol] + Phosphatidylglycerol (ditetradec-7-enoyl, n-C14:1) [periplasm] + Phosphate [cytosol] | several | - | k141_6_13 or k141_6_14 | -
Phosphatidylglycerol transport via ABC system (n-C16:0, periplasm) | ATP [cytosol] + H2O [cytosol] + Phosphatidylglycerol (dihexadecanoyl, n-C16:0) [cytosol] => ADP [cytosol] + H+ [cytosol] + Phosphatidylglycerol (dihexadecanoyl, n-C16:0) [periplasm] + Phosphate [cytosol] | several | - | k141_6_13 or k141_6_14 | -
Phosphatidylglycerol transport via ABC system (n-C16:1, periplasm) | ATP [cytosol] + H2O [cytosol] + Phosphatidylglycerol (dihexadec-9-enoyl, n-C16:1) [cytosol] => ADP [cytosol] + H+ [cytosol] + Phosphatidylglycerol (dihexadec-9-enoyl, n-C16:1) [periplasm] + Phosphate [cytosol] | several | - | k141_6_13 or k141_6_14 | -
Phosphatidylglycerol transport via ABC system (n-C18:0, periplasm) | ATP [cytosol] + H2O [cytosol] + Phosphatidylglycerol (dioctadecanoyl, n-C18:0) [cytosol] => ADP [cytosol] + H+ [cytosol] + Phosphatidylglycerol (dioctadecanoyl, n-C18:0) [periplasm] + Phosphate [cytosol] | several | - | k141_6_13 or k141_6_14 | -
Phosphatidylglycerol transport via ABC system (n-C18:1, periplasm) | ATP [cytosol] + H2O [cytosol] + Phosphatidylglycerol (dioctadec-11-enoyl, n-C18:1) [cytosol] => ADP [cytosol] + H+ [cytosol] + Phosphatidylglycerol (dioctadec-11-enoyl, n-C18:1) [periplasm] + Phosphate [cytosol] | several | - | k141_6_13 or k141_6_14 | -
Phosphatidylglycerophosphate transport via ABC system (n-C12:0, periplasm) | ATP [cytosol] + H2O [cytosol] + Phosphatidylglycerophosphate (didodecanoyl, n-C12:0) [cytosol] => ADP [cytosol] + H+ [cytosol] + Phosphatidylglycerophosphate (didodecanoyl, n-C12:0) [periplasm] + Phosphate [cytosol] | several | - | k141_6_13 or k141_6_14 | -
Phosphatidylglycerophosphate transport via ABC system (n-C14:0, periplasm) | ATP [cytosol] + H2O [cytosol] + Phosphatidylglycerophosphate (ditetradecanoyl, n-C14:0) [cytosol] => ADP [cytosol] + H+ [cytosol] + Phosphatidylglycerophosphate (ditetradecanoyl, n-C14:0) [periplasm] + Phosphate [cytosol] | several | - | k141_6_13 or k141_6_14 | -
Phosphatidylglycerophosphate transport via ABC system (n-C14:1, periplasm) | ATP [cytosol] + H2O [cytosol] + Phosphatidylglycerophosphate (ditetradec-7-enoyl, n-C14:1) [cytosol] => ADP [cytosol] + H+ [cytosol] + Phosphatidylglycerophosphate (ditetradec-7-enoyl, n-C14:1) [periplasm] + Phosphate [cytosol] | several | - | k141_6_13 or k141_6_14 | -
Phosphatidylglycerophosphate transport via ABC system (n-C16:0, periplasm) | ATP [cytosol] + H2O [cytosol] + Phosphatidylglycerophosphate (dihexadecanoyl, n-C16:0) [cytosol] => ADP [cytosol] + H+ [cytosol] + Phosphatidylglycerophosphate (dihexadecanoyl, n-C16:0) [periplasm] + Phosphate [cytosol] | several | - | k141_6_13 or k141_6_14 | -
Phosphatidylglycerophosphate transport via ABC system (n-C16:1, periplasm) | ATP [cytosol] + H2O [cytosol] + Phosphatidylglycerophosphate (dihexadec-9-enoyl, n-C16:1) [cytosol] => ADP [cytosol] + H+ [cytosol] + Phosphatidylglycerophosphate (dihexadec-9-enoyl, n-C16:1) [periplasm] + Phosphate [cytosol] | several | - | k141_6_13 or k141_6_14 | -
Phosphatidylglycerophosphate transport via ABC system (n-C18:0, periplasm) | ATP [cytosol] + H2O [cytosol] + Phosphatidylglycerophosphate (dioctadecanoyl, n-C18:0) [cytosol] => ADP [cytosol] + H+ [cytosol] + Phosphatidylglycerophosphate (dioctadecanoyl, n-C18:0) [periplasm] + Phosphate [cytosol] | several | - | k141_6_13 or k141_6_14 | -
Phosphatidylglycerophosphate transport via ABC system (n-C18:1, periplasm) | ATP [cytosol] + H2O [cytosol] + Phosphatidylglycerophosphate (dioctadec-11-enoyl, n-C18:1) [cytosol] => ADP [cytosol] + H+ [cytosol] + Phosphatidylglycerophosphate (dioctadec-11-enoyl, n-C18:1) [periplasm] + Phosphate [cytosol] | several | - | k141_6_13 or k141_6_14 | -
Na+/Propionate symporter (periplasm) | Sodium [periplasm] + Propionate (n-C3:0) [periplasm] => Sodium [cytosol] + Propionate (n-C3:0) [cytosol] | several | - | k141_13_41 | -
L-proline transport via ABC system (periplasm) | ATP [cytosol] + H2O [cytosol] + L-Proline [periplasm] => ADP [cytosol] + H+ [cytosol] + Phosphate [cytosol] + L-Proline [cytosol] | several | - | k141_29_37 or k141_29_46 or k141_29_544 or (k141_25_16 and k141_29_544) or (k141_22_4 and k141_29_128 and k141_29_32) or (k141_28_18 and k141_28_19 and k141_28_20 and k141_28_21) | -
L-proline reversible transport via proton symport (periplasm) | H+ [periplasm] + L-Proline [periplasm] => H+ [cytosol] + L-Proline [cytosol] | several | - | k141_13_96 or k141_29_121 | -
Na+/Proline-L symporter (periplasm) | Sodium [periplasm] + L-Proline [periplasm] => Sodium [cytosol] + L-Proline [cytosol] | several | - | k141_13_41 | -
Putrescine transport via ABC system (periplasm) | ATP [cytosol] + H2O [cytosol] + Putrescine [periplasm] => ADP [cytosol] + H+ [cytosol] + Phosphate [cytosol] + Putrescine [cytosol] | several | 3.6.3.31 | k141_19_126 or k141_21_23 or k141_28_3 or k141_9_152 or (k141_15_1 and k141_19_126) | -
Putrescine transport in via proton symport | H+ [periplasm] + Putrescine [periplasm] => H+ [cytosol] + Putrescine [cytosol] | several | - | k141_29_22 | -
Quinate transport (periplasm) | Quinate [periplasm] <=> Quinate [cytosol] | several | - | - | -
Quinateproton symport transport | H+ [periplasm] + Quinate [periplasm] => H+ [cytosol] + Quinate [cytosol] | several | - | k141_13_89 | -
R 3 Hydroxy acid transport diffusion C100   periplasm | 3 hydroxydecanoic acid [periplasm] <=> 3 hydroxydecanoic acid [cytosol] | several | - | - | -
R 3 Hydroxy acid transport diffusion C101   periplasm | 3 Hydroxy 4Z decenic acid [periplasm] <=> 3 Hydroxy 4Z decenic acid [cytosol] | several | - | - | -
R 3 Hydroxy acid transport diffusion C140   periplasm | 3 Hydroxytetradecanoic acid [periplasm] <=> 3 Hydroxytetradecanoic acid [cytosol] | several | - | - | -
R 3 Hydroxy acid transport diffusion C80   periplasm | 3 hydroxyoctanoic acid [periplasm] <=> 3 hydroxyoctanoic acid [cytosol] | several | - | - | -
D-ribose transport via ABC system (periplasm) | ATP [cytosol] + H2O [cytosol] + D-Ribose [periplasm] => ADP [cytosol] + H+ [cytosol] + Phosphate [cytosol] + D-Ribose [cytosol] | several | 3.6.3.17 | k141_29_139 or k141_29_140 or k141_29_141 or (k141_29_139 and k141_29_141) or (k141_29_138 and k141_29_139 and k141_29_140) or (k141_29_138 and k141_29_139 and k141_29_141) or (k141_29_138 and k141_29_140 and k141_29_141) or (k141_29_138 and k141_29_139 and k141_29_140 and k141_29_141) | -
Salmochelin S4 transport via ABC system periplasm | ATP [cytosol] + H2O [cytosol] + Salmochelin-S4 [cytosol] => ADP [cytosol] + H+ [cytosol] + Phosphate [cytosol] + Salmochelin-S4 [periplasm] | several | - | k141_6_14 | -
L-serine via sodium symport (periplasm) | Sodium [periplasm] + L-Serine [periplasm] => Sodium [cytosol] + L-Serine [cytosol] | several | - | k141_22_8 | -
Shikimate transport in via proton symport (periplasm) | H+ [periplasm] + Shikimate [periplasm] => H+ [cytosol] + Shikimate [cytosol] | several | - | k141_13_89 | -
Sulfite transport via ABC system (periplasm) | ATP [cytosol] + H2O [cytosol] + Sulfite [periplasm] => ADP [cytosol] + H+ [cytosol] + Phosphate [cytosol] + Sulfite [cytosol] | several | - | k141_29_231 or (k141_19_126 and k141_26_28) | -
Sucrose transport via PEP:Pyr  (periplasm) | Phosphoenolpyruvate [cytosol] + Sucrose [periplasm] => Pyruvate [cytosol] + Sucrose 6-phosphate [cytosol] | several | - | k141_19_103 | -
L-threonine transport via ABC system (periplasm) | ATP [cytosol] + H2O [cytosol] + L-Threonine [periplasm] => ADP [cytosol] + H+ [cytosol] + Phosphate [cytosol] + L-Threonine [cytosol] | several | - | k141_28_18 and k141_28_19 and k141_28_20 and k141_28_21 | -
L-threonine  via sodium symport (periplasm) | Sodium [periplasm] + L-Threonine [periplasm] => Sodium [cytosol] + L-Threonine [cytosol] | several | - | k141_22_8 | -
Trinitrotoluene transport via diffusion  periplasm to cytosol  irreversible | 2 4 6 Trinitrotoluene [periplasm] => 2 4 6 Trinitrotoluene [cytosol] | several | - | - | -
Trehalose transport via PEP:Pyr PTS (periplasm) | Phosphoenolpyruvate [cytosol] + Trehalose [periplasm] => Pyruvate [cytosol] + Alpha,alpha'-Trehalose 6-phosphate [cytosol] | several | 2.7.1.69 | k141_19_103 or k141_19_306 | -
UHBZ1t LPAREN pp RPAREN | 4-Hydroxybenzoate [periplasm] + H+ [periplasm] => 4-Hydroxybenzoate [cytosol] + H+ [cytosol] | several | - | k141_9_100 | -
Uric acid transporter | H+ [periplasm] + Urate [periplasm] => H+ [cytosol] + Urate [cytosol] | several | - | k141_29_255 | -
Uracil transport in via proton symport (periplasm) | H+ [periplasm] + Uracil [periplasm] => H+ [cytosol] + Uracil [cytosol] | several | - | k141_29_180 or k141_29_255 | -
Urea transport via facilitate diffusion (periplasm) | Urea [periplasm] <=> Urea [cytosol] | several | - | k141_23_6 | -
L-valine transport via ABC system (periplasm) | ATP [cytosol] + H2O [cytosol] + L-Valine [periplasm] => ADP [cytosol] + H+ [cytosol] + Phosphate [cytosol] + L-Valine [cytosol] | several | - | (k141_22_4 and k141_29_128 and k141_29_32) or (k141_28_18 and k141_28_19 and k141_28_20 and k141_28_21) | -
Xanthine transport in via proton symport (periplasm) | H+ [periplasm] + Xanthine [periplasm] => H+ [cytosol] + Xanthine [cytosol] | several | - | k141_29_180 or k141_29_255 | -
D-xylose transport via ABC system (periplasm) | ATP [cytosol] + H2O [cytosol] + D-Xylose [periplasm] => ADP [cytosol] + H+ [cytosol] + Phosphate [cytosol] + D-Xylose [cytosol] | several | - | k141_29_140 or (k141_29_140 and k141_29_550) | -
D-xylose transport in via proton symport (periplasm) | H+ [periplasm] + D-Xylose [periplasm] => H+ [cytosol] + D-Xylose [cytosol] | several | - | k141_9_100 | -
Autoinducer-2 ABC transporter | ATP [cytosol] + H2O [cytosol] + (2R,4S)-2-methyl-2,3,3,4-tetrahydroxytetrahydrofuran [periplasm] => ADP [cytosol] + H+ [cytosol] + (2R,4S)-2-methyl-2,3,3,4-tetrahydroxytetrahydrofuran [cytosol] + Phosphate [cytosol] | several | - | k141_29_141 and k141_29_550 | -
Quorum signal AI-2 exporter | (2R,4S)-2-methyl-2,3,3,4-tetrahydroxytetrahydrofuran [cytosol] => (2R,4S)-2-methyl-2,3,3,4-tetrahydroxytetrahydrofuran [periplasm] | several | - | - | -
L-arabinose transport via ABC system (periplasm) | L-Arabinose [periplasm] + ATP [cytosol] + H2O [cytosol] => ADP [cytosol] + L-Arabinose [cytosol] + H+ [cytosol] + Phosphate [cytosol] | several | 3.6.3.17 | k141_29_139 | -
L-arabinose transport via proton antiport (periplasm) | L-Arabinose [cytosol] + H+ [periplasm] => L-Arabinose [periplasm] + H+ [cytosol] | several | - | k141_29_142 or k141_9_153 | -
Cadmium (Cd+2) transport out via proton antiport (periplasm) | Cadmium [cytosol] + H+ [periplasm] + Potassium [periplasm] => Cadmium [periplasm] + H+ [cytosol] + Potassium [cytosol] | several | - | k141_9_144 | -
Ammonium transport out via K+ antiport (periplasm) | Potassium [cytosol] + Ammonium [periplasm] => Potassium [periplasm] + Ammonium [cytosol] | several | - | k141_19_35 | -
Cobalt transport out via proton antiporter (periplasm) | Co2+ [cytosol] + H+ [periplasm] + Potassium [periplasm] => Co2+ [periplasm] + H+ [cytosol] + Potassium [cytosol] | several | - | k141_9_144 | -
Nickel transport out via antiport (periplasm) | H+ [periplasm] + Potassium [periplasm] + Nickel [cytosol] => H+ [cytosol] + Potassium [cytosol] + Nickel [periplasm] | several | - | k141_9_144 | -
Zinc transport out via antiport (periplasm) | H+ [periplasm] + Potassium [periplasm] + Zinc [cytosol] => H+ [cytosol] + Potassium [cytosol] + Zinc [periplasm] | several | - | k141_9_144 | -
D-carnitine transport via ABC system (periplasm) | ATP [cytosol] + D-Carnitine [periplasm] + H2O [cytosol] => ADP [cytosol] + D-Carnitine [cytosol] + H+ [cytosol] + Phosphate [cytosol] | several | - | k141_29_37 or k141_29_544 or (k141_25_16 and k141_29_544) | -
L-carnitine/D-carnitine antiporter (periplasm) | D-Carnitine [cytosol] + L-Carnitine [periplasm] => D-Carnitine [periplasm] + L-Carnitine [cytosol] | several | - | - | -
D-carnitine outward transport (H+ antiport) | D-Carnitine [periplasm] + H+ [periplasm] => D-Carnitine [cytosol] + H+ [cytosol] | several | - | k141_29_121 | -
Chromate transport via ABC system (periplasm) | ATP [cytosol] + Chromate [periplasm] + H2O [cytosol] => ADP [cytosol] + Chromate [cytosol] + H+ [cytosol] + Phosphate [cytosol] | several | - | k141_29_231 or (k141_19_126 and k141_26_28) | -
Chromate transport out via proton antiport (cytoplasm to periplasm) | Chromate [cytosol] + H+ [periplasm] => Chromate [periplasm] + H+ [cytosol] | several | - | - | -
L-cysteine export via ABC system (cytoplasm to periplasm) | ATP [cytosol] + L-Cysteine [cytosol] + H2O [cytosol] => ADP [cytosol] + L-Cysteine [periplasm] + H+ [cytosol] + Phosphate [cytosol] | several | 3.6.3.21 | k141_23_69 or (k141_23_69 and k141_9_8) | -
L-cysteine uptake via ABC system (periplasm) | ATP [cytosol] + L-Cysteine [periplasm] + H2O [cytosol] => ADP [cytosol] + L-Cysteine [cytosol] + H+ [cytosol] + Phosphate [cytosol] | several | 3.6.3.21 | (k141_29_126 and k141_3_3) or (k141_29_31 and k141_3_3) | -
D-arabinose transport via ABC system (periplasm) | D Arabinose [periplasm] + ATP [cytosol] + H2O [cytosol] => ADP [cytosol] + D Arabinose [cytosol] + H+ [cytosol] + Phosphate [cytosol] | several | - | k141_29_139 | -
D-arabinose transport via proton antiport (periplasm) | D Arabinose [cytosol] + H+ [periplasm] => D Arabinose [periplasm] + H+ [cytosol] | several | - | - | -
Glycine betaine transport via ABC system (periplasm) | ATP [cytosol] + Glycine betaine [periplasm] + H2O [cytosol] => ADP [cytosol] + Glycine betaine [cytosol] + H+ [cytosol] + Phosphate [cytosol] | several | - | k141_28_3 or k141_29_37 | -
Glycine betaine transport via proton antiport (periplasm) | Glycine betaine [cytosol] + H+ [periplasm] => Glycine betaine [periplasm] + H+ [cytosol] | several | - | - | -
Glycine betaine transport via proton symport (periplasm) | Glycine betaine [periplasm] + H+ [periplasm] => Glycine betaine [cytosol] + H+ [cytosol] | several | - | k141_29_121 | -
Glycine transport in via proton symport (periplasm) | Glycine [periplasm] + H+ [periplasm] => Glycine [cytosol] + H+ [cytosol] | several | - | k141_19_6 | -
Glycine transport via facillitated diffusion | Glycine [cytosol] <=> Glycine [periplasm] | several | - | k141_23_6 | -
Glutathione export via ABC system (cytoplasm to periplasm) | ATP [cytosol] + Reduced glutathione [cytosol] + H2O [cytosol] => ADP [cytosol] + Reduced glutathione [periplasm] + H+ [cytosol] + Phosphate [cytosol] | several | - | k141_23_69 or k141_6_13 or (k141_23_69 and k141_9_8) | -
Reduced glutathione via ABC system (periplasm) | ATP [cytosol] + Reduced glutathione [periplasm] + H2O [cytosol] => ADP [cytosol] + Reduced glutathione [cytosol] + H+ [cytosol] + Phosphate [cytosol] | several | - | k141_9_119 and k141_9_89 and k141_9_90 | -
L-isoleucine transport via ABC system (periplasm) | ATP [cytosol] + H2O [cytosol] + L-Isoleucine [periplasm] => ADP [cytosol] + H+ [cytosol] + L-Isoleucine [cytosol] + Phosphate [cytosol] | several | - | (k141_22_4 and k141_29_128 and k141_29_32) or (k141_28_18 and k141_28_19 and k141_28_20 and k141_28_21) | -
L-isoleucine transport out via proton antiport (periplasm) | H+ [periplasm] + L-Isoleucine [cytosol] => H+ [cytosol] + L-Isoleucine [periplasm] | several | - | - | -
Lactose transport via proton aniport (periplasm) | H+ [periplasm] + Lactose [cytosol] => H+ [cytosol] + Lactose [periplasm] | several | - | k141_29_142 or k141_9_153 | -
Lactose transport via proton symport (periplasm) | H+ [periplasm] + Lactose [periplasm] => H+ [cytosol] + Lactose [cytosol] | several | - | k141_9_189 | -
Melibiose transport in via symport (periplasm) | H+ [periplasm] + Melibiose [periplasm] => H+ [cytosol] + Melibiose [cytosol] | several | - | k141_9_225 | -
Melibiose transport in via antiport (periplasm) | H+ [periplasm] + Melibiose [cytosol] => H+ [cytosol] + Melibiose [periplasm] | several | - | k141_29_142 or k141_9_153 | -
L-phenylalanine reversible transport via proton symport (periplasm) | H+ [periplasm] + L-Phenylalanine [periplasm] => H+ [cytosol] + L-Phenylalanine [cytosol] | several | - | k141_13_72 or k141_13_96 | -
L-phenylalanine transport out (periplasm) | L-Phenylalanine [cytosol] => L-Phenylalanine [periplasm] | several | - | k141_13_72 | -
Spermidine transport via ABC system (periplasm) | ATP [cytosol] + H2O [cytosol] + Spermidine [periplasm] => ADP [cytosol] + H+ [cytosol] + Phosphate [cytosol] + Spermidine [cytosol] | several | 3.6.3.31 | k141_19_126 or k141_21_23 or (k141_15_1 and k141_19_126) | -
Spermidine transport out via proton antiport (periplasm) | H+ [periplasm] + Spermidine [cytosol] => H+ [cytosol] + Spermidine [periplasm] | several | - | - | -
L-tryptophan reversible transport via proton symport (periplasm) | H+ [periplasm] + L-Tryptophan [periplasm] => H+ [cytosol] + L-Tryptophan [cytosol] | several | - | k141_13_72 or k141_13_96 | -
L-tryptophan transport out (periplasm) | L-Tryptophan [cytosol] => L-Tryptophan [periplasm] | several | - | k141_13_72 | -
L-tyrosine reversible transport via proton symport (periplasm) | H+ [periplasm] + L-Tyrosine [periplasm] => H+ [cytosol] + L-Tyrosine [cytosol] | several | - | k141_13_72 or k141_13_96 | -
L-tyrosine transport out (periplasm) | L-Tyrosine [cytosol] => L-Tyrosine [periplasm] | several | - | k141_13_72 | -

Subsystem: Transport, Inner Membrane